SRR9220809.asm1 (Gibbons-Lab/2021_microbiome_course_data): genome-scale metabolic model of an organism or community that the file does not name
File SRR9220809.asm1.xml.gz in the GitHub repository Gibbons-Lab/2021_microbiome_course_data.
Description: This model was built with CarveMe version 1.5.1

The model has 2110 reactions, 1368 metabolites and 561 genes. Metabolites by compartment: cytosol 886, extracellular space 247, periplasm 235.
The model file names no subsystems; reactions are grouped by the subsystem or pathway that their identifiers have in BiGG, VMH, KEGG or MetaCyc, so a group may be only a fragment of its pathway.

Subsystems (reactions, genes):
- Exchange and demand reactions: 246, 0
- Transport, Inner Membrane: 201, 98
- Transport: 159, 129
- Alternate Carbon Metabolism: 96, 71
- Cofactor and Prosthetic Group Biosynthesis: 96, 72
- Nucleotide Salvage Pathway: 95, 45
- Glycerophospholipid metabolism: 88, 8
- Transport, Outer Membrane Porin: 82, 1
- PHAs Metabolism: 68, 2
- Cell Envelope Biosynthesis: 47, 23
- Transport, extracellular: 44, 29
- Reactions with no subsystem: 44, 28
- Inorganic Ion Transport and Metabolism: 43, 37
- Amino Acid Metabolism: 42, 24
- Arginine and proline metabolism: 30, 19
- Purine and Pyrimidine Biosynthesis: 28, 31
- Methionine Metabolism: 27, 15
- Murein Recycling: 26, 10
- Glycolysis / Gluconeogenesis: 25, 27
- Transport, Outer Membrane: 22, 0
- Fatty Acid Metabolism: 20, 11
- Tyrosine, Tryptophan, and Phenylalanine Metabolism: 20, 24
- Valine, leucine, and isoleucine metabolism: 18, 16
- Cofactor and Prosthetic Group Metabolism: 18, 17
- Threonine and Lysine Metabolism: 16, 22
- Histidine metabolism: 14, 11
- Pentose phosphate pathway: 14, 14
- Cysteine Metabolism: 13, 13
- Amino acids and related molecules: 13, 9
- Nucleotide Metabolism: 13, 11
- Starch and sucrose metabolism: 13, 11
- Folate Metabolism: 13, 11
- Membrane Lipid Metabolism: 12, 4
- Pyruvate metabolism: 12, 13
- Citric Acid Cycle: 12, 14
- Glycine and Serine Metabolism: 12, 15
- ATP-driven transport: 12, 15
- Butanoate metabolism: 11, 11
- Murein Biosynthesis: 11, 4
- Purine metabolism: 11, 9
- Oxidative Phosphorylation: 11, 16
- Alternate Carbon and Nitrogen source, Amines and Polyamines Metabolism: 11, 2
- Xenobiotic tolerance: 10, 1
- Lipid Metabolism: 8, 4
- Polyprenyl Metabolism: 8, 3
- Metabolite Repair: 8, 2
- Alternate Carbon, Levulinate Metabolism: 7, 1
- Pentose and glucuronate interconversions: 7, 3
- Transport of unknown mechanism: 7, 0
- Fatty acid activation: 7, 6
- Glutamate metabolism: 7, 13
- Nitrogen metabolism: 6, 4
- Glycine, serine and threonine metabolism: 6, 6
- Carbohydrates and related molecules: 6, 4
- Secondary transporters: 6, 3
- Iron uptake and metabolism: 6, 2
- Transport, ABC system: 5, 11
- Fructose and mannose metabolism: 5, 4
- Lysine metabolism: 5, 3
- Thiamine metabolism: 5, 4
- Alanine and Aspartate Metabolism: 5, 10
- Aromatic Compound degradation: 5, 3
- Folate biosynthesis: 5, 3
- Valine, leucine and isoleucine degradation: 5, 3
- Aromatic Compounds Degradation, B Ketoadipate pathway: 4, 1
- Redox Metabolism: 4, 5
- Methylglyoxal Metabolism: 4, 7
- Pyrimidine metabolism: 4, 3
- Glyoxylate and dicarboxylate metabolism: 4, 3
- Glyoxylate Metabolism: 4, 3
- Sterol Biosynthesis: 4, 1
- Fatty acid synthesis: 4, 1
- Xylan Metabolism: 4, 2
- Vitamins and Cofactor Biosynthesis: 4, 2
- Central Metabolism: 3, 3
- Amino acid metabolism: Valine, Leucine and Isoleucine biosynthesis: 3, 3
- Riboflavin metabolism: 3, 3
- Purine metabolism (De novo): 3, 4
- Sulfur metabolism: 3, 0
- Transport, solvent extrusion: 3, 2
- PEP-dependent transporter: 3, 2
- Galactose metabolism: 3, 2
- Inositol phosphate metabolism: 3, 2
- Anaplerotic Reactions: 3, 4
- Nucleotides and nucleic acids: 3, 2
- Cell Wall/Membrane/Envelope Metabolism: 3, 2
- Benzoate degradation: 2, 1
- Selenoamino acid metabolism: 2, 2
- Lysine biosynthesis: 2, 2
- Stickland Reaction: 2, 2
- Other Amino Acid Metabolism: 2, 3
- One carbon pool by folate: 2, 2
- NAD Metabolism: 2, 2
- Fatty Acid Degradation: 2, 6
- Energy Production and Conversion: 2, 1
- Glucan Metabolism: 2, 2
- Terpenoid backbone biosynthesis: 2, 1
- Channel-type facilitator: 2, 1
- Biomass and maintenance functions: 2, 1
- TCA cycle: 2, 3
- Vitamin B6 metabolism: 2, 1
- Inorganic polyphosphates metabolism: 2, 1
- Pantothenate and CoA biosynthesis: 1, 0
- Aminosugars metabolism: 1, 1
- Alternate Carbon, Butanediol Metabolism: 1, 1
- Nucleotides: 1, 1
- Coenzymes and prosthetic groups: 1, 1
- Amino acid metabolism: Cysteine and Methionine metabolism: 1, 2
- IMP Biosynthesis: 1, 2
- Glycerolipid metabolism: 1, 4
- Phenylalanine, tyrosine and tryptophan biosynthesis: 1, 2
- Cofactor and Prosthetic Group Biosynthesis, Pantothenate and CoA Biosynthesis: 1, 1
- Alanine, aspartate and glutamate metabolism: 1, 1
- Cell Envelope Biosynthesis, Cellulose Metabolism: 1, 1
- Other function: 1, 1
- Carbon metabolism: 1, 0
- Heavy Metal Tolerance: 1, 1
- Membrane bioenergetics: 1, 1
- Pyrimidine catabolism: 1, 1
- Methionine Salvage: 1, 0
- Cholesterol metabolism: 1, 2
- Lysine degradation: 1, 0
- Alternate Carbon, Ascorbate and Aldarate Metabolism: 1, 0
- Glutathione metabolism: 1, 1
- Sulfite metabolism: 1, 0
- Citrate cycle (TCA cycle): 1, 1
- Lipids: 1, 1
- Fatty acid elongation: 1, 1
- L-alpha-aminoadipic acid (L-AAA) biosynthesis: 1, 0
- Laminarine Metabolism: 1, 2
- Mannan Metabolism: 1, 0
- Alternate Carbon: 1, 1
- Cofactor and Prosthetic Group Biosynthesis, Terpenoid backbone biosynthesis: 1, 1
- Cysteine and methionine metabolism: 1, 0
- Cofactor biosynthesis: Folate biosynthesis: 1, 1
- Nicotinate and nicotinamide metabolism: 1, 1
- Other: 1, 0
- Nitrite metabolism: 1, 1
- Ubiquinone and other terpenoid-quinone biosynthesis: 1, 0
- ORN transport: 1, 1
- Glycolysis: 1, 0
- Phenylalanine metabolism: 1, 0
- Aromatic Compounds Degradation, Phenylacetyl CoA Catabolom: 1, 0
- Pyruvate metabolism/TCA Reactions: 1, 1
- Calvin cycle/Pentose phosphate pathway: 1, 1
- Propanoate metabolism: 1, 2
- CoA Biosynthesis: 1, 1
- Translation: 1, 2
- Raffinose Metabolism: 1, 1
- Alternate Carbon source: 1, 1
- Oxidoreduction of electron transfer metabolites: 1, 1
- Phosphate and sulfur: 1, 0
- Thiamin Biosynthesis: 1, 1
- Tryptophan metabolism: 1, 4
- Aminosugar metabolism: 1, 1
- Peptidoglycan Metabolism: 1, 1

Biomass reaction Biomass reaction: 0.000223 10-Formyltetrahydrofolate + 0.513689 L-Alanine + 0.000223 S-Adenosyl-L-methionine + 0.295792 L-Arginine + 0.241055 L-Asparagine + 0.241055 L-Aspartate + 54.1248 ATP + 0.005205 Calcium + 0.005205 Chloride + 0.000576 Coenzyme A + 0.0001 Co2+ + 0.133508 CTP + 0.000709 Copper + 0.09158 L-Cysteine + 0.026166 DATP + 0.027017 DCTP + 0.027017 DGTP + 0.026166 DTTP + 0.000223 Flavin adenine dinucleotide oxidized + 0.006715 Fe2+ + 0.007808 Iron (Fe3+) + 0.26316 L-Glutamine + 0.26316 L-Glutamate + 0.612638 Glycine + 0.215096 GTP + 48.6015 H2O + 0.094738 L-Histidine + 0.290529 L-Isoleucine + 0.195193 Potassium + 0.450531 L-Leucine + 0.343161 L-Lysine + 0.153686 L-Methionine + 0.008675 Magnesium + 0.000223 5,10-Methylenetetrahydrofolate + 0.000691 Manganese + 0.0001 Menaquinol 8 + 0.001831 Nicotinamide adenine dinucleotide + 0.000447 Nicotinamide adenine dinucleotide phosphate + 0.185265 L-Phenylalanine + 0.221055 L-Proline + 0.000223 Pyridoxal 5'-phosphate + 0.000223 Riboflavin C17H20N4O6 + 0.215792 L-Serine + 0.004338 Sulfate + 0.000223 5,6,7,8-Tetrahydrofolate + 0.000223 Thiamine diphosphate + 0.253687 L-Threonine + 0.056843 L-Tryptophan + 0.137896 L-Tyrosine + 0.1 Undecaprenyl-diphospho-N-acetylmuramoyl-(N-acetylglucosamine)-L-ala-D-glu-meso-2,6-diaminopimeloyl-D-ala-D-ala + 0.144104 UTP + 0.423162 L-Valine + 0.000341 Zinc => 53.95 ADP + 53.95 H+ + 53.9457 Phosphate + 0.773903 Diphosphate